Miscellaneous in Homo sapiens
Subsystem of refData_noConstraints (opencobra/cobratoolbox), a genome-scale metabolic model of Homo sapiens. It holds 88 reactions and 74 genes.

reaction | equation | compartment | EC | gene rule | PMID
alcohol dehydrogenase (methanol) | NAD+ + methanol ⇌ H+ + NADH + formaldehyde | cytosol | 1.1.1.1 | (ADH1A) or (ADH7) or (ADH6) or (ADH1B and ADH1A) or (ADH1B and ADH1C) or (ADH5) or (ADH4) or (ADH1C and ADH1A) or (ADH1B) or (ADHFE1) or (PTGR3) or (ADH1C) or (PTGR3) | 11128434, 11762128, 12592711, 9806434
catalase A, peroxisomal | 2 Hydrogen peroxide → O2 + 2 H2O | peroxisome | 1.11.1.6 | CAT | 18634816, 18634817
decaprenyl synthase | 7 Isopentenyl diphosphate + Farnesyl diphosphate → 7 Diphosphate + all trans Decaprenyl diphosphate | cytosol | 2.5.1.91 | - | 16262699, 10586494
carboxylic acid dissociation | H2O + CO2 ⇌ H+ + Bicarbonate | cytosol | 4.2.1.1 | (CA3) or (CA12) or (CA13) or (CA4) or (CA7) or (CA14) or (CA7) or (CA12) or (CA1) or (CA9) or (CA2) or (CA6) or () | 11101628, 11172051, 11676494, 14600151, 7574487
carboxylic acid dissociation | H2O + CO2 → H+ + Bicarbonate | mitochondrion | 4.2.1.1 | (CA5A) or (CA5B) | 10677517 Closed in the default model.
inorganic triphosphatase | H2O + triphosphate(5-) → H+ + phosphate + Diphosphate | cytosol | 3.6.1.25 | - | 14802382
inorganic triphosphatase, mitochondrial | H2O + triphosphate(5-) → H+ + phosphate + Diphosphate | mitochondrion | 3.6.1.1 | - | -
inorganic diphosphatase, endoplasmic reticulum | H2O + Diphosphate → H+ + 2 phosphate | endoplasmic reticulum | 3.6.1.1 | (G6PC1) or (G6PC3) or (G6PC2) | -
inorganic diphosphatase, nuclear | H2O + Diphosphate → H+ + 2 phosphate | nucleus | 3.6.1.1 | - | -
Peroxidase (multiple substrates) | Hydrogen peroxide + methanol → 2 H2O + formaldehyde | cytosol | 1.11.1.7 | (EPX) or (PRDX6) | 10464338
Peroxidase (multiple substrates) | Hydrogen peroxide + methanol → 2 H2O + formaldehyde | lysosome | 1.11.1.7 | MPO | 10777476, 14972011
Thioredoxin (ubiquinone 10) reductase (NADPH) | H+ + NADPH + ubiquinone-10 → NADP+ + Ubiquinol-10 | cytosol | 1.8.1.9 | (TXNRD1) or (TXNRD1) or (TXNRD1) or (TXNRD1) | 12435734, 8577704, 8999974
Thioredoxin (ubiquinone 10) reductase (NADH) | H+ + NADH + ubiquinone-10 → NAD+ + Ubiquinol-10 | cytosol | 1.8.1.9 | (TXNRD1) or (TXNRD1) or (TXNRD1) or (TXNRD1) | 12435734, 8577704, 8999974
Fe(II):oxygen oxidoreductase Porphyrin and chlorophyll metabolism EC:1.16.3.1 | 4 H+ + 4 Fe2+ + O2 ⇌ 2 H2O + 4 Fe3+ | extracellular space | 1.16.3.1 | CP or ((FTL and FTH1) and CP) or (FTMT) | 16405854, 2154449, 9162052, 9722559
Virtual reaction/potential definition | H+ [mitochondrion] → H+ [cytosol] + Proton-gradient [mitochondrion] | several | - | - | 17466261 Closed in the default model.
Virtual reaction/potential definition | H+ [cytosol] → H+ [extracellular space] + Proton-gradient [cytosol] | several | - | - | 17466261 Closed in the default model.
RE0383 | NADP+ + L-gulonate ⇌ H+ + NADPH + D-glucuronate | cytosol | 1.1.1.2 | AKR1A1 | 1748675
RE2541 | H2O + gama-CEHC-glucuronide ⇌ H+ + D-glucuronate + gama-carboxyethyl-hydroxychroman | cytosol | 3.2.1.31 | KL | 10191290
RE2405 | UDP-D-glucuronate + gama-carboxyethyl-hydroxychroman → UDP + gama-CEHC-glucuronide | cytosol | 2.4.1.17 | UGT1A1 | 10191290
RE3381 | H2O + alpha-CEHC-glucuronide ⇌ H+ + D-glucuronate + 3'-carboxy-alpha-chromanol | cytosol | 3.2.1.31 | KL | 10191290, 10690708, 11087858, 11818531
RE2404 | UDP-D-glucuronate + 3'-carboxy-alpha-chromanol → UDP + alpha-CEHC-glucuronide | cytosol | 2.4.1.17 | UGT1A1 | 10191290
RE0702 | Hydrogen peroxide + H+ + thiocyanate ⇌ H2O + hypothiocyanite | cytosol | 1.8.1.4 | (TPO) or (PRDX6) | 11013238, 9665099
RE0702 | H+ + Hydrogen peroxide + thiocyanate ⇌ H2O + hypothiocyanite | extracellular space | 1.8.1.4 | LPO | 11013238, 9665099
RE0702 | H+ + Hydrogen peroxide + thiocyanate ⇌ H2O + hypothiocyanite | lysosome | 1.8.1.4 | (MPO) or (PRDX6) | 11013238, 9665099
RE0702 | H+ + Hydrogen peroxide + thiocyanate ⇌ H2O + hypothiocyanite | nucleus | 1.8.1.4 | MPO | 11013238, 9665099
RE0936 | H2O + beta-casomorphin ⇌ L-isoleucine + beta-casomorphin (1-6) | cytosol | - | ACE2 | 10969042, 11815627
RE0937 | H2O + neocasomorphin ⇌ L-isoleucine + neocasomorphin (1-5) | cytosol | - | ACE2 | 10969042, 11815627
RE0936 | H2O + beta-casomorphin ⇌ L-isoleucine + beta-casomorphin (1-6) | extracellular space | - | ACE2 | 10969042, 11815627
RE0937 | H2O + neocasomorphin ⇌ L-isoleucine + neocasomorphin (1-5) | extracellular space | - | ACE2 | 10969042, 11815627
RE0938 | H2O + apelin-13 ⇌ L-phenylalanine + apelin (1-12) | cytosol | - | ACE2 | 10969042, 11384769, 11815627
RE2269 | 2 H2O + kinetensin ⇌ L-leucine + L-phenylalanine + kinetensin 1-7 | cytosol | 3.4.21.39 | - | 1800960
RE2270 | H2O + kinetensin ⇌ L-leucine + kinetensin 1-8 | cytosol | 3.4.17.1 | - | 1800960
RE2273 | H2O + neuromedin N ⇌ L-leucine + neuromedin N (1-4) | cytosol | 3.4.17.1 | - | 1309362
RE0938 | H2O + apelin-13 ⇌ L-phenylalanine + apelin (1-12) | extracellular space | - | ACE2 | 10969042, 11384769, 11815627
RE2269 | 2 H2O + kinetensin ⇌ L-leucine + L-phenylalanine + kinetensin 1-7 | extracellular space | 3.4.21.39 | CMA1 | 1800960
RE2270 | H2O + kinetensin ⇌ L-leucine + kinetensin 1-8 | extracellular space | 3.4.17.1 | (CPA1) or (CPA2) or (CPA6) or (CPA5) | 1800960
RE2273 | H2O + neuromedin N ⇌ L-leucine + neuromedin N (1-4) | extracellular space | 3.4.17.1 | (CPA1) or (CPA2) or (CPA6) or (CPA5) | 1309362
RE2304 | 2 H2O + kinetensin ⇌ L-leucine + kinetensin 1-3 + kinetensin 4-8 | extracellular space | 3.4.21.59 | (TPSAB1) or (TPSB2) or (TPSD1) | 1800960
RE1050 | 3 Hydrogen peroxide + 2 cyanosulfurous acid anion → 2 H2O + 2 H+ + 2 Sulfite + 2 Cyanate | cytosol | 1.11.1.7 | (TPO) or (PRDX6) | 11013238 Closed in the default model.
RE1050 | 3 Hydrogen peroxide + 2 cyanosulfurous acid anion → 2 H+ + 2 H2O + 2 Sulfite + 2 Cyanate | extracellular space | 1.11.1.7 | LPO | 11013238 Closed in the default model.
RE1050 | 3 Hydrogen peroxide + 2 cyanosulfurous acid anion → 2 H2O + 2 H+ + 2 Cyanate + 2 Sulfite | lysosome | 1.11.1.7 | (MPO) or (PRDX6) | 11013238 Closed in the default model.
RE1050 | 3 Hydrogen peroxide + 2 cyanosulfurous acid anion → 2 H2O + 2 H+ + 2 Cyanate + 2 Sulfite | nucleus | 1.11.1.7 | MPO | 11013238 Closed in the default model.
RE1062 | H2O + Neurotensin ⇌ neurotensin 1-10 + neurotensin 11-13 | cytosol | 3.4.24.16 | - | 11284698, 8869556, 9257187
RE1062 | H2O + Neurotensin ⇌ neurotensin 1-10 + neurotensin 11-13 | mitochondrion | 3.4.24.16 | NLN | 11284698, 8869556, 9257187
RE1063 | H2O + dynorphin A 1-8 ⇌ dynorphin A (1-5) + dynorphin A (6-8) | cytosol | 3.4.24.15 | - | 11284698, 8373360
RE1064 | 2 H2O + dynorphin B ⇌ dynorphin A (1-5) + dynorphin B (10-13) + dynorphin B (6-9) | cytosol | 3.4.24.15 | - | 11284698, 8373360
RE1317 | NAD+ + L-Iditol ⇌ H+ + NADH + L-Sorbose | cytosol | 1.1.1.14 | - | 6870831
RE1691 | hydrogen cyanide + thiosulfate(2-) ⇌ H+ + Sulfite + thiocyanate | mitochondrion | 2.8.1.1 | TST | 1953758, 9070219
RE0702 | H+ + Hydrogen peroxide + thiocyanate ⇌ H2O + hypothiocyanite | mitochondrion | 1.8.1.4 | (BCKDHA) or (BCKDHB) or (DLD) | 11013238, 9665099
RE1860 | H2O + 2',3'-cyclic UMP(1-) ⇌ H+ + 3'-UMP(2-) | cytosol | 3.1.4.37 | - | 12225906
RE1860 | H2O + 2',3'-cyclic UMP(1-) ⇌ H+ + 3'-UMP(2-) | extracellular space | 3.1.4.37 | CNP | 12225906
RE2127 | S-Adenosyl-L-methionine + N-benzoylglycinate → H+ + S-Adenosyl-L-homocysteine + o-methylhippurate | cytosol | 2.1.1.6 | - | 4436409
RE2154 | H+ + NADH + 5alpha-Pregnane-3,20-dione ⇌ NAD+ + allopregnanolone | cytosol | 1.1.1.50 | - | 12416991
RE2155 | O2 + H+ + NADH + allopregnanolone → H2O + NAD+ + 21-hydroxyallopregnanolone | cytosol | 1.14.99.10 | - | 12376740
RE2155 | O2 + H+ + NADH + allopregnanolone → H2O + NAD+ + 21-hydroxyallopregnanolone | endoplasmic reticulum | 1.14.99.10 | CYP21A2 | 12376740
RE2221 | O2 + H+ + NADH + 8-dehydrocholesterol → H2O + NAD+ + 27alpha-hydroxy-8-dehydrocholesterol | cytosol | - | - | 11254748, 12581873
RE2221 | H+ + O2 + NADH + 8-dehydrocholesterol → H2O + NAD+ + 27alpha-hydroxy-8-dehydrocholesterol | mitochondrion | - | CYP27A1 | 11254748, 12581873
RE2265 | 2 H2O + somatostatin → L-alanine + Glycine + Somatostatin fragment 3-14 | cytosol | 3.4.21.35 | - | 9355730 Closed in the default model.
RE2272 | H2O + neuromedin B ⇌ neuromedin B (1-3) + neuromedin B (4-10) | cytosol | 3.4.14.9 | - | 12038963
RE2272 | H2O + neuromedin B ⇌ neuromedin B (1-3) + neuromedin B (4-10) | lysosome | 3.4.14.9 | TPP1 | 12038963
RE2306 | H2O + Thyrotropin releasing hormone ⇌ 5-oxoprolinate + histidyl-prolinamide | cytosol | 3.4.19.6 | TRHDE | 10491199
RE2404 | UDP-D-glucuronate + 3'-carboxy-alpha-chromanol → UDP + alpha-CEHC-glucuronide | endoplasmic reticulum | 2.4.1.17 | (UGT1A9) or (UGT2B11) or (UGT2B17) or (UGT2B4) or (UGT2B7) or (UGT1A6) or (UGT1A4) or (UGT1A3) or (UGT1A5) or (UGT2B10) or (UGT2B15) or (UGT2B28) or (UGT1A7) or (UGT1A10) or (UGT1A1) | 10191290
RE2405 | UDP-D-glucuronate + gama-carboxyethyl-hydroxychroman → UDP + gama-CEHC-glucuronide | endoplasmic reticulum | 2.4.1.17 | (UGT1A9) or (UGT2B11) or (UGT2B17) or (UGT2B4) or (UGT2B7) or (UGT1A6) or (UGT1A4) or (UGT1A3) or (UGT1A5) or (UGT2B10) or (UGT2B15) or (UGT2B28) or (UGT1A7) or (UGT1A10) or (UGT1A1) | 10191290
RE2444 | H2O + 5-HT-moduline ⇌ L-leucyl-L-serine + L-alanyl-L-leucine | cytosol | - | - | 10440096
RE2445 | H2O + N-acetyl-seryl-aspartyl-lysyl-proline ⇌ N-acetyl-seryl-aspartate + lysyl-proline | cytosol | 3.4.15.1 | (ACE) or (ACE2) | 11244003
RE2445 | H2O + N-acetyl-seryl-aspartyl-lysyl-proline ⇌ N-acetyl-seryl-aspartate + lysyl-proline | extracellular space | 3.4.15.1 | (ACE) or (ACE2) | 11244003
RE2474 | O2 + H+ + NADPH + Diazepam → H2O + NADP+ + formaldehyde + Nordazepam | cytosol | 1.14.13.67 | - | 9586962
RE2474 | O2 + H+ + NADPH + Diazepam → H2O + NADP+ + formaldehyde + Nordazepam | endoplasmic reticulum | 1.14.13.67 | CYP3A4 | 9586962
RE2513 | Hydrogen peroxide + H+ + Chloride ⇌ H2O + hypochlorous acid | cytosol | 1.11.1.7 | (TPO) or (PRDX6) | 10753880
RE2514 | H+ + Nitrite + hypochlorous acid ⇌ H2O + nitryl chloride | cytosol | 1.11.1.7 | (TPO) or (PRDX6) | 9450756
RE2513 | H+ + Chloride + Hydrogen peroxide ⇌ H2O + hypochlorous acid | extracellular space | 1.11.1.7 | LPO | 10753880
RE2514 | H+ + Nitrite + hypochlorous acid ⇌ H2O + nitryl chloride | extracellular space | 1.11.1.7 | LPO | 9450756
RE2513 | H+ + Hydrogen peroxide + Chloride ⇌ H2O + hypochlorous acid | lysosome | 1.11.1.7 | (MPO) or (PRDX6) | 10753880
RE2514 | H+ + hypochlorous acid + Nitrite ⇌ H2O + nitryl chloride | lysosome | 1.11.1.7 | (MPO) or (PRDX6) | 9450756
RE2513 | H+ + Hydrogen peroxide + Chloride ⇌ H2O + hypochlorous acid | nucleus | 1.11.1.7 | MPO | 10753880
RE2514 | H+ + hypochlorous acid + Nitrite ⇌ H2O + nitryl chloride | nucleus | 1.11.1.7 | MPO | 9450756
RE2526 | H+ + NADPH + dopaminochrome ⇌ NADP+ + leukoaminochrome | cytosol | 1.6.5.5 | - | 9164836
RE2541 | H2O + gama-CEHC-glucuronide ⇌ H+ + D-glucuronate + gama-carboxyethyl-hydroxychroman | extracellular space | 3.2.1.31 | KL | 10191290
RE3381 | H2O + alpha-CEHC-glucuronide ⇌ H+ + D-glucuronate + 3'-carboxy-alpha-chromanol | extracellular space | 3.2.1.31 | KL | 10191290, 10690708, 11087858, 11818531
RE2541 | H2O + gama-CEHC-glucuronide ⇌ H+ + D-glucuronate + gama-carboxyethyl-hydroxychroman | lysosome | 3.2.1.31 | GUSB | 10191290
RE3381 | H2O + alpha-CEHC-glucuronide ⇌ H+ + D-glucuronate + 3'-carboxy-alpha-chromanol | lysosome | 3.2.1.31 | GUSB | 10191290, 10690708, 11087858, 11818531
RE2622 | UDP-D-glucuronate + 2-hydroxyamino-3,8-dimethylimidazo[4,5-f]quinoxaline → H+ + UDP + 2-hydroxyamino-MeIQx-N2-(beta-1-glucosiduronyl)-2-hydroxyamino-3,8-dimethylimidazo[4,5-f]quinoxaline | cytosol | 2.4.1.17 | UGT1A1 | 10537291
RE2622 | UDP-D-glucuronate + 2-hydroxyamino-3,8-dimethylimidazo[4,5-f]quinoxaline → H+ + UDP + 2-hydroxyamino-MeIQx-N2-(beta-1-glucosiduronyl)-2-hydroxyamino-3,8-dimethylimidazo[4,5-f]quinoxaline | endoplasmic reticulum | 2.4.1.17 | (UGT1A9) or (UGT2B11) or (UGT2B17) or (UGT2B4) or (UGT2B7) or (UGT1A6) or (UGT1A4) or (UGT1A3) or (UGT1A5) or (UGT2B10) or (UGT2B15) or (UGT2B28) or (UGT1A7) or (UGT1A10) or (UGT1A1) | 10537291
RE3515 | H+ + 3-(methylthio)propionate ⇌ Methanethiol + acrylate | cytosol | - | - | 479166
RE2026 | 5-(S-L-cysteinyl)-dopaquinone ⇌ H2O + H+ + 1,4-benzothiazine-o-quinonimine | cytosol | - | - | 10490271, 10806337
RE2027 | 5-S-cysteinyldopa + 1,4-benzothiazine-o-quinonimine ⇌ 5-(S-L-cysteinyl)-dopaquinone + 3,4-dihydro-1,4-benzothiazine-3-carboxylate | cytosol | - | - | 10490271, 10806337
RE2028 | 3,4-dihydro-1,4-benzothiazine-3-carboxylate → 2 H+ + CO2 + benzothiazine | cytosol | - | - | 10490271, 10806337 Closed in the default model.
RE2029 | H2O + benzothiazine → 3,5-dihydroxy-3,4-dihydro-1,4-benzothiazine | cytosol | - | - | 10490271, 10806337 Closed in the default model.

Genes: ADH1A, ADH7, ADH6, ADH1B, ADH1C, ADH5, ADH4, ADHFE1, PTGR3, CAT, CA3, CA12, CA13, CA4, CA7, CA14, CA1, CA9, CA2, CA6, CA5A, CA5B, G6PC1, G6PC3, G6PC2, EPX, PRDX6, MPO, TXNRD1, CP, FTL, FTH1, FTMT, AKR1A1, TPO, LPO, BCKDHA, BCKDHB, DLD, ACE2, NLN, TST, CNP, CYP21A2, CYP27A1, CMA1, CPA1, CPA2, CPA6, CPA5, TPP1, TPSAB1, TPSB2, TPSD1, TRHDE, UGT1A1, UGT1A9, UGT2B11, UGT2B17, UGT2B4, UGT2B7, UGT1A6, UGT1A4, UGT1A3, UGT1A5, UGT2B10, UGT2B15, UGT2B28, UGT1A7, UGT1A10, ACE, CYP3A4, KL, GUSB